One subsystem of output (mishakula-group/BioEMMA_article), a genome-scale metabolic model of an organism or community that the file does not name: 7 reactions and 2 genes.

- ATP + Cob(I)yrinate diamide ⇌ Triphosphate + Adenosyl cobyrinate diamide in the cytosol. ATP:cob(I)yrinic acid-a,c-diamide Cobeta-adenosyltransferase (EC 2.5.1.17), encoded by GJPNBCKF_02900.
- ATP + Cobinamide ⇌ Triphosphate + Adenosyl cobinamide in the cytosol. ATP:cobinamide Cobeta-adenosyltransferase (EC 2.5.1.17), encoded by GJPNBCKF_02900.
- ATP + Cbl ⇌ Triphosphate + Calomide in the cytosol. ATP:cob(I)alamin Co-beta-adenosyltransferase (EC 2.5.1.17), encoded by GJPNBCKF_02900.
- ATP + Adenosyl cobinamide → H+ + ADP + Adenosyl cobinamide phosphate in the cytosol. Adenosyl cobinamide kinase (EC 2.7.1.156), encoded by GJPNBCKF_00001. KEGG R05221; MetaNetX MNXR95465.
- GTP + Adenosyl cobinamide phosphate ⇌ PPi + Adenosylcobinamide-GDP in the cytosol. Adenosyl cobinamide phosphate guanyltransferase (EC 2.7.7.62), encoded by GJPNBCKF_00001. KEGG R05222; MetaNetX MNXR95216.
- GTP + Adenosyl cobinamide → H+ + GDP + Adenosyl cobinamide phosphate in the cytosol. rxn04413 (EC 2.7.1.156), encoded by GJPNBCKF_00001. KEGG R06558; MetaNetX MNXR110348.
- H2O + ATP + Cbl → PPi + Phosphate + H+ + Calomide in the cytosol. cob(I)alamin adenosyltransferase (EC 2.5.1.17), encoded by GJPNBCKF_02900.

Subsystem: adenosylcobinamide-GDP salvage from cobinamide I